Heme synthesis in Staphylococcus aureus M1578
Subsystem of AGORA2 Staphylococcus aureus M1578, a genome-scale metabolic model of Staphylococcus aureus M1578, version 2.01. It holds 10 reactions and 10 genes.

reaction | equation | compartment | EC | gene rule | PMID
G1SAT: glutamate-1-semialdehyde aminotransferase | L-Glutamate 1-semialdehyde ⇌ 5-Amino-4-oxopentanoate | cytosol | 5.4.3.8 | UES_RS08210 or UES_RS11965 | -
PPBNGS: Porphobilinogen Synthase | 2 5-Amino-4-oxopentanoate → 2 H2O + H+ + Porphobilinogen | cytosol | 4.2.1.24 | UES_RS11970 | -
HMBS: Hydroxymethylbilane Synthase | H2O + 4 Porphobilinogen → Hydroxymethylbilane + 4 Ammonium | cytosol | 2.5.1.61, 4.3.1.8 | UES_RS11980 | -
UPP3S: Uroporphyrinogen-Iii Synthase | Hydroxymethylbilane → H2O + Uroporphyrinogen III | cytosol | 4.2.1.75 | UES_RS11975 | -
UPPDC1: Uroporphyrinogen Decarboxylase (Uroporphyrinogen Iii) | 4 H+ + Uroporphyrinogen III → 4 CO2 + Coproporphyrinogen III | cytosol | 4.1.1.37 | UES_RS12805 | -
CPPPGO: Coproporphyrinogen Oxidase (O2 Required) | Coproporphyrinogen III + 2 H+ + O2 → 2 CO2 + 2 H2O + Protoporphyrinogen IX | cytosol | 1.3.3.3 | UES_RS11565 | -
PPPH: protoporphyrin hydrolase | 3 O2 + 2 Protoporphyrinogen IX → 6 H2O + 2 Protoporphyrin | cytosol | 1.3.3.4 | UES_RS12795 | -
FCLTc: Ferrochelatase, Cytosol | Fe2+ + Protoporphyrin → 2 H+ + Protoheme | cytosol | - | UES_RS12800 | -
HEMEOS: Heme O synthase | Farnesyl diphosphate + H2O + Protoheme → Heme O + Diphosphate | cytosol | 2.5.1.- | UES_RS09245 | -
UPPDC2b: uroporphyrinogen decarboxylase (uroporphyrinogen I) | UroporphyrinogenI + 4 H+ → 4 CO2 + Coproporphyrinogen I | cytosol | 4.1.1.37 | UES_RS12805 | -